Cardiolipin Biosynthesis CL(16:1(9Z)/22:6(4Z,7Z,10Z,13Z,16Z,19Z)/16:1(9Z)/20:3(11Z,14Z,17Z)) (SMP0211701)

Organism: Homo sapiens
Category: Metabolic

Summary:
Cardiolipin (CL) is an important component of the inner mitochondrial membrane where it constitutes about 20% of the total lipid composition. It is essential for the optimal function of numerous enzymes that are involved in mitochondrial energy metabolism (Wikipedia). Cardiolipin biosynthesis occurs mainly in the mitochondria, but there also exists an alternative synthesis route for CDP-diacylglycerol that takes place in the endoplasmic reticulum. This second route may supplement this pathway. All membrane-localized enzymes are coloured dark green in the image. First, dihydroxyacetone phosphate (or glycerone phosphate) from glycolysis is used by the cytosolic enzyme glycerol-3-phosphate dehydrogenase [NAD(+)] to synthesize sn-glycerol 3-phosphate. Second, the mitochondrial outer membrane enzyme glycerol-3-phosphate acyltransferase esterifies an acyl-group to the sn-1 position of sn-glycerol 3-phosphate to form 1-acyl-sn-glycerol 3-phosphate (lysophosphatidic acid or LPA). Third, the enzyme 1-acyl-sn-glycerol-3-phosphate acyltransferase converts LPA into phosphatidic acid (PA or 1,2-diacyl-sn-glycerol 3-phosphate) by esterifying an acyl-group to the sn-2 position of the glycerol backbone. PA is then transferred to the inner mitochondrial membrane to continue cardiolipin synthesis. Fourth, magnesium-dependent phosphatidate cytidylyltransferase catalyzes the conversion of PA into CDP-diacylglycerol. Fifth, CDP-diacylglycerol--glycerol-3-phosphate 3-phosphatidyltransferase synthesizes phosphatidylglycerophosphate (PGP). Sixth, phosphatidylglycerophosphatase and protein-tyrosine phosphatase dephosphorylates PGP to form phosphatidylglycerol (PG). Last, cardiolipin synthase catalyzes the synthesis of cardiolipin by transferring a phosphatidyl group from a second CDP-diacylglycerol to PG. It requires a divalent metal cation cofactor.

Reactions among these elements:
1. Dihydroxyacetone phosphate + NADH => Glycerol 3-phosphate + NAD; catalyst: Glycerol-3-phosphate dehydrogenase [NAD(+)], cytoplasmic (GPD1)
2. LysoPA(16:1(9Z)/0:0) + Docosahexaenoyl-CoA => PA(16:1(9Z)/22:6(4Z,7Z,10Z,13Z,16Z,19Z)) + Coenzyme A; catalyst: 1-Acyl-sn-glycerol-3-phosphate acyltransferase epsilon (AGPAT5)
3. Cytidine triphosphate + PA(16:1(9Z)/22:6(4Z,7Z,10Z,13Z,16Z,19Z)) => Pyrophosphate + CDP-DG(16:1(9Z)/22:6(4Z,7Z,10Z,13Z,16Z,19Z)); catalyst: Phosphatidate cytidylyltransferase 2 (CDS2)
4. CDP-DG(16:1(9Z)/22:6(4Z,7Z,10Z,13Z,16Z,19Z)) + Glycerol 3-phosphate => PGP(16:1(9Z)/22:6(4Z,7Z,10Z,13Z,16Z,19Z)) + Cytidine monophosphate; catalyst: CDP-diacylglycerol--glycerol-3-phosphate 3-phosphatidyltransferase, mitochondrial (PGS1)

Proteins:
Glycerol-3-phosphate dehydrogenase [NAD(+)], cytoplasmic (GPD1, P21695); 1-Acyl-sn-glycerol-3-phosphate acyltransferase epsilon (AGPAT5, Q9NUQ2); Phosphatidate cytidylyltransferase 2 (CDS2, O95674); CDP-diacylglycerol--glycerol-3-phosphate 3-phosphatidyltransferase, mitochondrial (PGS1, Q32NB8); Phosphatidylglycerophosphatase and protein-tyrosine phosphatase 1 (PTPMT1, Q8WUK0); Cardiolipin synthase (CRLS1, Q9UJA2); Glycerol-3-phosphate acyltransferase

Genes in the diagram:
GPAM

Metabolites:
CDP-DG(16:1(9Z)/22:6(4Z,7Z,10Z,13Z,16Z,19Z)); Coenzyme A; Cytidine monophosphate; Cytidine triphosphate; Dihydroxyacetone phosphate; Docosahexaenoyl-CoA; Glycerol 3-phosphate; Hydrogen Ion; LysoPA(16:1(9Z)/0:0); NAD; NADH; PA(16:1(9Z)/22:6(4Z,7Z,10Z,13Z,16Z,19Z)); PG(16:0/16:0); PGP(16:1(9Z)/22:6(4Z,7Z,10Z,13Z,16Z,19Z)); Phosphate; Pyrophosphate; Water

References:
PMID 16678169, PMID 21173190, PMID 22409430, PMID 16460752, PMID 24549054, PMID 7772607, PMID 14702039, PMID 17974005